De Novo Triacylglycerol Biosynthesis TG(22:0/20:3(5Z,8Z,11Z)/22:1(13Z)) (PW135809)

Organism: Mus musculus
Category: Metabolic
Propagated by homology from PW020625

Summary:
A triglyceride (TG, triacylglycerol, TAG, or triacylglyceride) is an ester derived from glycerol and three fatty acids. Triglycerides are the main constituents of body fat in humans and other animals, as well as vegetable fat. They are also present in the blood to enable the bidirectional transference of adipose fat and blood glucose from the liver, and are a major component of human skin oils. (Wikipedia) De novo biosynthesis of triglycerides is also known as the phosphatidic acid pathway, and it is mainly associated with the liver and adipose tissue. All membrane-localized enzymes are coloured dark green in the image. First, dihydroxyacetone phosphate (or glycerone phosphate) from glycolysis is used by the cytosolic enzyme glycerol-3-phosphate dehydrogenase [NAD(+)] to synthesize sn-glycerol 3-phosphate. Second, the mitochondrial outer membrane enzyme glycerol-3-phosphate acyltransferase esterifies an acyl-group to the sn-1 position of sn-glycerol 3-phosphate to form 1-acyl-sn-glycerol 3-phosphate (lysophosphatidic acid or LPA). The next three steps are localized to the endoplasmic reticulum membrane. The enzyme 1-acyl-sn-glycerol-3-phosphate acyltransferase converts LPA into phosphatidic acid (1,2-diacyl-sn-glycerol 3-phosphate) by esterifying an acyl-group to the sn-2 position of the glycerol backbone. Next, magnesium-dependent phosphatidate phosphatase catalyzes the conversion of phosphatidic acid into diacylglycerol. Last, the enzyme diacylglycerol O-acyltransferase synthesizes triacylglycerol from diacylglycerol and a fatty acyl-CoA.

Proteins:
Glycerol-3-phosphate dehydrogenase [NAD(+)], cytoplasmic (Gpd1, P13707)

Metabolites:
Coenzyme A; DG(22:0/20:3(5Z,8Z,11Z)/0:0); Dihydroxyacetone phosphate; Docosanoyl-CoA; Erucoyl-CoA; Glycerol 3-phosphate; Hydrogen Ion; LysoPA(22:0/0:0); Meadoyl-CoA; NAD; NADH; PA(22:0/20:3(5Z,8Z,11Z)); Phosphate; TG(22:0/20:3(5Z,8Z,11Z)/22:1(13Z)); Water

Reactions among these elements:
1. Dihydroxyacetone phosphate + NADH => Glycerol 3-phosphate + NAD; catalyst: Glycerol-3-phosphate dehydrogenase [NAD(+)], cytoplasmic (Gpd1)
2. Docosanoyl-CoA + Glycerol 3-phosphate => Coenzyme A + LysoPA(22:0/0:0); catalyst: Glycerol-3-phosphate acyltransferase (Gpam)
3. LysoPA(22:0/0:0) + Meadoyl-CoA => Coenzyme A + PA(22:0/20:3(5Z,8Z,11Z)); catalyst: 1-Acyl-sn-glycerol-3-phosphate acyltransferase
4. PA(22:0/20:3(5Z,8Z,11Z)) + Water => DG(22:0/20:3(5Z,8Z,11Z)/0:0) + Phosphate; catalyst: Phosphatidate phosphatase
5. DG(22:0/20:3(5Z,8Z,11Z)/0:0) + Erucoyl-CoA => TG(22:0/20:3(5Z,8Z,11Z)/22:1(13Z)) + Coenzyme A; catalyst: Diacylglycerol O-acyltransferase